887929.3 (emmamglass/ProbioticsAndWomensHealth): Fructose and mannose metabolism
Organism: Pseudoramibacter alactolyticus ATCC 23263
12 reactions and 23 genes.
The model file names no subsystems; reactions are grouped by the subsystem or pathway that their identifiers have in BiGG, VMH, KEGG or MetaCyc, so a group may be only a fragment of its pathway.
The model names genes by KEGG entries, such as elm:ELI_2464. These are probably homologs, not this organism's own genes.

reaction | equation | compartment | EC | gene rule | PMID
Protein-N(pai)-phosphohistidine:sugar N(pai)-phosphotransferase | Sorbitol + Protein N-pros-phosphohistidine <-> D-mannitol-1-phosphate + Protein histidine | cytosol | 2.7.1.69 | elm:ELI_2464 or elm:ELI_2465 or elim:B2M23_18980 | -
rxn02313 | L-Sorbose 1P + NADPH + H+ <-> NADP + D-mannitol-1-phosphate | cytosol | 1.1.1.- | med:MELS_0875 | -
Protein-N(pai)-phosphohistidine:sugar N(pai)-phosphotransferase | D-Mannitol + Protein N-pros-phosphohistidine <-> 1-O-phosphonato-D-mannitol + Protein histidine | cytosol | 2.7.1.69 | dat:HRM2_08670 or acac:EYQ97_02385 | -
Protein-N(pai)-phosphohistidine:sugar N(pai)-phosphotransferase | D-Fructose + Protein N-pros-phosphohistidine <-> D-fructose-1-phosphate + Protein histidine | cytosol | 2.7.1.69 | elim:B2M23_13045 | -
D-Fructose 1-phosphate D-glyceraldehyde-3-phosphate-lyase | D-fructose-1-phosphate <-> D-Glyceraldehyde + Glycerone-phosphate | cytosol | 4.1.2.13 | emt:CPZ25_020330 or awo:Awo_c23270 or emt:CPZ25_007295 or ciu:G4D55_12005 or lua:D4A81_05460 | -
L-Fuculose-1-Phosphate Lactaldehyde-Lyase | L-Fuculose1-phosphate <-> L-Lactaldehyde + Glycerone-phosphate | cytosol | 4.1.2.17 | drt:Dret_0217 or elm:ELI_0530 or arf:AR1Y2_2064 | -
Fructose-1-Phosphate Kinase | ATP + D-fructose-1-phosphate <-> ADP + H+ + D-fructose-1,6-bisphosphate | cytosol | 2.7.1.56 | emt:CPZ25_008760 | -
D-Glucitol:NAD+ 2-oxidoreductase | NAD + Sorbitol <-> D-Fructose + NADH + H+ | cytosol | 1.1.1.124, 1.1.1.138, 1.1.1.14 | elim:B2M23_03390 | -
ATP:D-fructose 6-phosphotransferase | ATP + D-Fructose <-> ADP + H+ + 6-O-phosphonato-beta-D-fructofuranose | cytosol | 2.7.1.1, 2.7.1.4 | cpy:Cphy_1578 | -
D-mannose-6-phosphate aldose-ketose-isomerase | D-mannose-6-phosphate <-> 6-O-phosphonato-beta-D-fructofuranose | cytosol | 5.3.1.8 | srm:SRM_01482 | -
D-Mannose 6-phosphate 1,6-phosphomutase | D-Mannose1-phosphate <-> D-mannose-6-phosphate | cytosol | 5.4.2.8 | lmf:LMOf2365_1901 | -
D-Allose-6-Phosphate Aldose-Ketose-Isomerase | D-Allose 6-phosphate <-> Allulose 6-phosphate | cytosol | 5.3.1.- | ehl:EHLA_0118 or pcay:FRD00_24375 or cthd:CDO33_19240 | -

Genes: elm:ELI_2464, elm:ELI_2465, elim:B2M23_18980, emt:CPZ25_020330, awo:Awo_c23270, emt:CPZ25_007295, ciu:G4D55_12005, lua:D4A81_05460, elim:B2M23_03390, drt:Dret_0217, elm:ELI_0530, arf:AR1Y2_2064, dat:HRM2_08670, acac:EYQ97_02385, lmf:LMOf2365_1901, elim:B2M23_13045, ehl:EHLA_0118, pcay:FRD00_24375, cthd:CDO33_19240, med:MELS_0875, cpy:Cphy_1578, emt:CPZ25_008760, srm:SRM_01482